Water-water cycle in an organism or community that the file does not name (part 7 of 206)
Subsystem of Model Exported from COBRA Toolbox (emilpaulitz/PCM), a genome-scale metabolic model of an organism or community that the file does not name. It holds 4779 reactions and 70 genes.

172. photosystem II (PSII_h_EXP_1093), EC 1.10.3.9
   2 H2O, water [chloroplast] + 4 H+, proton [chloroplast] + 4 Photon [chloroplast] + 2 Plastoquinone-9 [chloroplast] + 0.00847227 prot_G00024 [chloroplast] + 0.00585607 prot_G00137 [chloroplast] + 0.00852701 prot_G00232 [chloroplast] + 0.0043989 prot_G00284 [chloroplast] + 0.00411388 prot_G00503 [chloroplast] + 0.00354605 prot_G00579 [chloroplast] + 0.00334461 prot_G00816 [chloroplast] + 0.00721216 prot_G01079 [chloroplast] + 0.0106338 prot_G01365 [chloroplast] + 0.0162694 prot_G01576 [chloroplast] + 0.0118793 prot_G01589 [chloroplast] + 0.0033811 prot_G01636 [chloroplast] + 0.0266649 prot_G01698 [chloroplast] + 0.0144323 prot_P56761 [chloroplast] + 0.00342562 prot_P56779 [chloroplast] + 0.00150243 prot_P56781 [chloroplast] + 0.0025454 prot_P56782 [chloroplast] + 0.00239724 prot_P56790 [chloroplast] + 0.00163125 prot_P60129 [chloroplast] + 0.00139477 prot_P61839 [chloroplast] + 0.00161446 prot_P62095 [chloroplast] + 0.00152104 prot_P62100 [chloroplast] + 0.00138054 prot_P62109 [chloroplast] + 0.00172321 prot_P62113 [chloroplast] -> O2, oxygen [chloroplast] + 4 H+, proton [thylakoidLumen] + 2 Plastoquinol-9 [chloroplast]
   Genes: ATTanz_1_CG10300 and ATTanz_1_CG10540 and ATTanz_1_CG10730 and ATTanz_1_CG11040 and ATTanz_1_1G15490 and ATTanz_1_1G42390 and ATTanz_1_1G59910 and ATTanz_1_1G70640 and ATTanz_1_2G14190 and ATTanz_1_2G29960 and ATTanz_1_3G30260 and ATTanz_1_4G28350 and ATTanz_1_5G66040 and AtCg00070 and AtCg00080 and AtCg00220 and AtCg00270 and AtCg00300 and AtCg00550 and AtCg00560 and AtCg00570 and AtCg00580 and AtCg00690 and AtCg00700

173. photosystem II (PSII_h_EXP_1094), EC 1.10.3.9
   2 H2O, water [chloroplast] + 4 H+, proton [chloroplast] + 4 Photon [chloroplast] + 2 Plastoquinone-9 [chloroplast] + 0.00847227 prot_G00024 [chloroplast] + 0.00585607 prot_G00137 [chloroplast] + 0.00852701 prot_G00232 [chloroplast] + 0.0043989 prot_G00284 [chloroplast] + 0.00411388 prot_G00503 [chloroplast] + 0.00354605 prot_G00579 [chloroplast] + 0.00334461 prot_G00816 [chloroplast] + 0.00721216 prot_G01079 [chloroplast] + 0.0106338 prot_G01365 [chloroplast] + 0.0162694 prot_G01576 [chloroplast] + 0.0033811 prot_G01664 [chloroplast] + 0.0118793 prot_G01706 [chloroplast] + 0.014829 prot_G01779 [chloroplast] + 0.0144323 prot_P56761 [chloroplast] + 0.00342562 prot_P56779 [chloroplast] + 0.00150243 prot_P56781 [chloroplast] + 0.0025454 prot_P56782 [chloroplast] + 0.00239724 prot_P56790 [chloroplast] + 0.00163125 prot_P60129 [chloroplast] + 0.00139477 prot_P61839 [chloroplast] + 0.00161446 prot_P62095 [chloroplast] + 0.00152104 prot_P62100 [chloroplast] + 0.00138054 prot_P62109 [chloroplast] + 0.00172321 prot_P62113 [chloroplast] -> O2, oxygen [chloroplast] + 4 H+, proton [thylakoidLumen] + 2 Plastoquinol-9 [chloroplast]
   Genes: ATTanz_1_CG10190 and ATTanz_1_CG10430 and ATTanz_1_CG10730 and ATTanz_1_CG11260 and ATTanz_1_1G15490 and ATTanz_1_1G42390 and ATTanz_1_1G59910 and ATTanz_1_1G70640 and ATTanz_1_2G14190 and ATTanz_1_2G29960 and ATTanz_1_3G30260 and ATTanz_1_4G28350 and ATTanz_1_5G66040 and AtCg00070 and AtCg00080 and AtCg00220 and AtCg00270 and AtCg00300 and AtCg00550 and AtCg00560 and AtCg00570 and AtCg00580 and AtCg00690 and AtCg00700

174. photosystem II (PSII_h_EXP_1095), EC 1.10.3.9
   2 H2O, water [chloroplast] + 4 H+, proton [chloroplast] + 4 Photon [chloroplast] + 2 Plastoquinone-9 [chloroplast] + 0.00847227 prot_G00024 [chloroplast] + 0.00585607 prot_G00137 [chloroplast] + 0.00852701 prot_G00232 [chloroplast] + 0.0043989 prot_G00284 [chloroplast] + 0.00411388 prot_G00503 [chloroplast] + 0.00354605 prot_G00579 [chloroplast] + 0.00334461 prot_G00816 [chloroplast] + 0.00721216 prot_G01079 [chloroplast] + 0.0106338 prot_G01365 [chloroplast] + 0.0118793 prot_G01575 [chloroplast] + 0.0170967 prot_G01601 [chloroplast] + 0.0033811 prot_G01636 [chloroplast] + 0.014829 prot_G01779 [chloroplast] + 0.0144323 prot_P56761 [chloroplast] + 0.00342562 prot_P56779 [chloroplast] + 0.00150243 prot_P56781 [chloroplast] + 0.0025454 prot_P56782 [chloroplast] + 0.00239724 prot_P56790 [chloroplast] + 0.00163125 prot_P60129 [chloroplast] + 0.00139477 prot_P61839 [chloroplast] + 0.00161446 prot_P62095 [chloroplast] + 0.00152104 prot_P62100 [chloroplast] + 0.00138054 prot_P62109 [chloroplast] + 0.00172321 prot_P62113 [chloroplast] -> O2, oxygen [chloroplast] + 4 H+, proton [thylakoidLumen] + 2 Plastoquinol-9 [chloroplast]
   Genes: ATTanz_1_CG10110 and ATTanz_1_CG10430 and ATTanz_1_CG11030 and ATTanz_1_CG11040 and ATTanz_1_1G15490 and ATTanz_1_1G42390 and ATTanz_1_1G59910 and ATTanz_1_1G70640 and ATTanz_1_2G14190 and ATTanz_1_2G29960 and ATTanz_1_3G30260 and ATTanz_1_4G28350 and ATTanz_1_5G66040 and AtCg00070 and AtCg00080 and AtCg00220 and AtCg00270 and AtCg00300 and AtCg00550 and AtCg00560 and AtCg00570 and AtCg00580 and AtCg00690 and AtCg00700

175. photosystem II (PSII_h_EXP_1096), EC 1.10.3.9
   2 H2O, water [chloroplast] + 4 H+, proton [chloroplast] + 4 Photon [chloroplast] + 2 Plastoquinone-9 [chloroplast] + 0.00847227 prot_G00024 [chloroplast] + 0.00585607 prot_G00137 [chloroplast] + 0.00852701 prot_G00232 [chloroplast] + 0.0043989 prot_G00284 [chloroplast] + 0.00411388 prot_G00503 [chloroplast] + 0.00354605 prot_G00579 [chloroplast] + 0.00334461 prot_G00816 [chloroplast] + 0.00721216 prot_G01079 [chloroplast] + 0.0106338 prot_G01365 [chloroplast] + 0.0170967 prot_G01601 [chloroplast] + 0.0266649 prot_G01619 [chloroplast] + 0.0033811 prot_G01636 [chloroplast] + 0.0118793 prot_G01726 [chloroplast] + 0.0144323 prot_P56761 [chloroplast] + 0.00342562 prot_P56779 [chloroplast] + 0.00150243 prot_P56781 [chloroplast] + 0.0025454 prot_P56782 [chloroplast] + 0.00239724 prot_P56790 [chloroplast] + 0.00163125 prot_P60129 [chloroplast] + 0.00139477 prot_P61839 [chloroplast] + 0.00161446 prot_P62095 [chloroplast] + 0.00152104 prot_P62100 [chloroplast] + 0.00138054 prot_P62109 [chloroplast] + 0.00172321 prot_P62113 [chloroplast] -> O2, oxygen [chloroplast] + 4 H+, proton [thylakoidLumen] + 2 Plastoquinol-9 [chloroplast]
   Genes: ATTanz_1_CG10040 and ATTanz_1_CG10500 and ATTanz_1_CG11030 and ATTanz_1_CG11040 and ATTanz_1_1G15490 and ATTanz_1_1G42390 and ATTanz_1_1G59910 and ATTanz_1_1G70640 and ATTanz_1_2G14190 and ATTanz_1_2G29960 and ATTanz_1_3G30260 and ATTanz_1_4G28350 and ATTanz_1_5G66040 and AtCg00070 and AtCg00080 and AtCg00220 and AtCg00270 and AtCg00300 and AtCg00550 and AtCg00560 and AtCg00570 and AtCg00580 and AtCg00690 and AtCg00700

176. photosystem II (PSII_h_EXP_1097), EC 1.10.3.9
   2 H2O, water [chloroplast] + 4 H+, proton [chloroplast] + 4 Photon [chloroplast] + 2 Plastoquinone-9 [chloroplast] + 0.00847227 prot_G00024 [chloroplast] + 0.00585607 prot_G00137 [chloroplast] + 0.00852701 prot_G00232 [chloroplast] + 0.0043989 prot_G00284 [chloroplast] + 0.00411388 prot_G00503 [chloroplast] + 0.00354605 prot_G00579 [chloroplast] + 0.00334461 prot_G00816 [chloroplast] + 0.00721216 prot_G01079 [chloroplast] + 0.0106338 prot_G01365 [chloroplast] + 0.0033811 prot_G01568 [chloroplast] + 0.0118793 prot_G01589 [chloroplast] + 0.0170967 prot_G01639 [chloroplast] + 0.014829 prot_G01779 [chloroplast] + 0.0144323 prot_P56761 [chloroplast] + 0.00342562 prot_P56779 [chloroplast] + 0.00150243 prot_P56781 [chloroplast] + 0.0025454 prot_P56782 [chloroplast] + 0.00239724 prot_P56790 [chloroplast] + 0.00163125 prot_P60129 [chloroplast] + 0.00139477 prot_P61839 [chloroplast] + 0.00161446 prot_P62095 [chloroplast] + 0.00152104 prot_P62100 [chloroplast] + 0.00138054 prot_P62109 [chloroplast] + 0.00172321 prot_P62113 [chloroplast] -> O2, oxygen [chloroplast] + 4 H+, proton [thylakoidLumen] + 2 Plastoquinol-9 [chloroplast]
   Genes: ATTanz_1_CG10300 and ATTanz_1_CG10430 and ATTanz_1_CG10930 and ATTanz_1_CG10940 and ATTanz_1_1G15490 and ATTanz_1_1G42390 and ATTanz_1_1G59910 and ATTanz_1_1G70640 and ATTanz_1_2G14190 and ATTanz_1_2G29960 and ATTanz_1_3G30260 and ATTanz_1_4G28350 and ATTanz_1_5G66040 and AtCg00070 and AtCg00080 and AtCg00220 and AtCg00270 and AtCg00300 and AtCg00550 and AtCg00560 and AtCg00570 and AtCg00580 and AtCg00690 and AtCg00700

177. photosystem II (PSII_h_EXP_1098), EC 1.10.3.9
   2 H2O, water [chloroplast] + 4 H+, proton [chloroplast] + 4 Photon [chloroplast] + 2 Plastoquinone-9 [chloroplast] + 0.00847227 prot_G00024 [chloroplast] + 0.00585607 prot_G00137 [chloroplast] + 0.00852701 prot_G00232 [chloroplast] + 0.0043989 prot_G00284 [chloroplast] + 0.00411388 prot_G00503 [chloroplast] + 0.00354605 prot_G00579 [chloroplast] + 0.00334461 prot_G00816 [chloroplast] + 0.00721216 prot_G01079 [chloroplast] + 0.0106338 prot_G01365 [chloroplast] + 0.0033811 prot_G01568 [chloroplast] + 0.0170967 prot_G01639 [chloroplast] + 0.0266649 prot_G01698 [chloroplast] + 0.0118793 prot_G01706 [chloroplast] + 0.0144323 prot_P56761 [chloroplast] + 0.00342562 prot_P56779 [chloroplast] + 0.00150243 prot_P56781 [chloroplast] + 0.0025454 prot_P56782 [chloroplast] + 0.00239724 prot_P56790 [chloroplast] + 0.00163125 prot_P60129 [chloroplast] + 0.00139477 prot_P61839 [chloroplast] + 0.00161446 prot_P62095 [chloroplast] + 0.00152104 prot_P62100 [chloroplast] + 0.00138054 prot_P62109 [chloroplast] + 0.00172321 prot_P62113 [chloroplast] -> O2, oxygen [chloroplast] + 4 H+, proton [thylakoidLumen] + 2 Plastoquinol-9 [chloroplast]
   Genes: ATTanz_1_CG10190 and ATTanz_1_CG10540 and ATTanz_1_CG10930 and ATTanz_1_CG10940 and ATTanz_1_1G15490 and ATTanz_1_1G42390 and ATTanz_1_1G59910 and ATTanz_1_1G70640 and ATTanz_1_2G14190 and ATTanz_1_2G29960 and ATTanz_1_3G30260 and ATTanz_1_4G28350 and ATTanz_1_5G66040 and AtCg00070 and AtCg00080 and AtCg00220 and AtCg00270 and AtCg00300 and AtCg00550 and AtCg00560 and AtCg00570 and AtCg00580 and AtCg00690 and AtCg00700

178. photosystem II (PSII_h_EXP_1099), EC 1.10.3.9
   2 H2O, water [chloroplast] + 4 H+, proton [chloroplast] + 4 Photon [chloroplast] + 2 Plastoquinone-9 [chloroplast] + 0.00847227 prot_G00024 [chloroplast] + 0.00585607 prot_G00137 [chloroplast] + 0.00852701 prot_G00232 [chloroplast] + 0.0043989 prot_G00284 [chloroplast] + 0.00411388 prot_G00503 [chloroplast] + 0.00354605 prot_G00579 [chloroplast] + 0.00334461 prot_G00816 [chloroplast] + 0.00721216 prot_G01079 [chloroplast] + 0.0106338 prot_G01365 [chloroplast] + 0.0118793 prot_G01575 [chloroplast] + 0.0162694 prot_G01576 [chloroplast] + 0.0266649 prot_G01619 [chloroplast] + 0.0033811 prot_G01664 [chloroplast] + 0.0144323 prot_P56761 [chloroplast] + 0.00342562 prot_P56779 [chloroplast] + 0.00150243 prot_P56781 [chloroplast] + 0.0025454 prot_P56782 [chloroplast] + 0.00239724 prot_P56790 [chloroplast] + 0.00163125 prot_P60129 [chloroplast] + 0.00139477 prot_P61839 [chloroplast] + 0.00161446 prot_P62095 [chloroplast] + 0.00152104 prot_P62100 [chloroplast] + 0.00138054 prot_P62109 [chloroplast] + 0.00172321 prot_P62113 [chloroplast] -> O2, oxygen [chloroplast] + 4 H+, proton [thylakoidLumen] + 2 Plastoquinol-9 [chloroplast]
   Genes: ATTanz_1_CG10110 and ATTanz_1_CG10500 and ATTanz_1_CG10730 and ATTanz_1_CG11260 and ATTanz_1_1G15490 and ATTanz_1_1G42390 and ATTanz_1_1G59910 and ATTanz_1_1G70640 and ATTanz_1_2G14190 and ATTanz_1_2G29960 and ATTanz_1_3G30260 and ATTanz_1_4G28350 and ATTanz_1_5G66040 and AtCg00070 and AtCg00080 and AtCg00220 and AtCg00270 and AtCg00300 and AtCg00550 and AtCg00560 and AtCg00570 and AtCg00580 and AtCg00690 and AtCg00700

179. photosystem II (PSII_h_EXP_11), EC 1.10.3.9
   2 H2O, water [chloroplast] + 4 H+, proton [chloroplast] + 4 Photon [chloroplast] + 2 Plastoquinone-9 [chloroplast] + 0.00847227 prot_G00024 [chloroplast] + 0.00585607 prot_G00137 [chloroplast] + 0.00852701 prot_G00232 [chloroplast] + 0.0043989 prot_G00284 [chloroplast] + 0.00411388 prot_G00503 [chloroplast] + 0.00354605 prot_G00579 [chloroplast] + 0.00334461 prot_G00816 [chloroplast] + 0.00721216 prot_G01079 [chloroplast] + 0.0106338 prot_G01365 [chloroplast] + 0.0266649 prot_G01696 [chloroplast] + 0.0170967 prot_G01731 [chloroplast] + 0.0118793 prot_G01761 [chloroplast] + 0.0033811 prot_G01765 [chloroplast] + 0.0144323 prot_P56761 [chloroplast] + 0.00342562 prot_P56779 [chloroplast] + 0.00150243 prot_P56781 [chloroplast] + 0.0025454 prot_P56782 [chloroplast] + 0.00239724 prot_P56790 [chloroplast] + 0.00163125 prot_P60129 [chloroplast] + 0.00139477 prot_P61839 [chloroplast] + 0.00161446 prot_P62095 [chloroplast] + 0.00152104 prot_P62100 [chloroplast] + 0.00138054 prot_P62109 [chloroplast] + 0.00172321 prot_P62113 [chloroplast] -> O2, oxygen [chloroplast] + 4 H+, proton [thylakoidLumen] + 2 Plastoquinol-9 [chloroplast]
   Genes: ATTanz_1_CG10590 and ATTanz_1_CG11360 and ATTanz_1_CG11450 and ATTanz_1_CG12230 and ATTanz_1_1G15490 and ATTanz_1_1G42390 and ATTanz_1_1G59910 and ATTanz_1_1G70640 and ATTanz_1_2G14190 and ATTanz_1_2G29960 and ATTanz_1_3G30260 and ATTanz_1_4G28350 and ATTanz_1_5G66040 and AtCg00070 and AtCg00080 and AtCg00220 and AtCg00270 and AtCg00300 and AtCg00550 and AtCg00560 and AtCg00570 and AtCg00580 and AtCg00690 and AtCg00700

180. photosystem II (PSII_h_EXP_110), EC 1.10.3.9
   2 H2O, water [chloroplast] + 4 H+, proton [chloroplast] + 4 Photon [chloroplast] + 2 Plastoquinone-9 [chloroplast] + 0.00847227 prot_G00024 [chloroplast] + 0.00585607 prot_G00137 [chloroplast] + 0.00852701 prot_G00232 [chloroplast] + 0.0043989 prot_G00284 [chloroplast] + 0.00411388 prot_G00503 [chloroplast] + 0.00354605 prot_G00579 [chloroplast] + 0.00334461 prot_G00816 [chloroplast] + 0.00721216 prot_G01079 [chloroplast] + 0.0106338 prot_G01365 [chloroplast] + 0.0170967 prot_G01673 [chloroplast] + 0.0033811 prot_G01740 [chloroplast] + 0.0118793 prot_G01761 [chloroplast] + 0.014829 prot_G01779 [chloroplast] + 0.0144323 prot_P56761 [chloroplast] + 0.00342562 prot_P56779 [chloroplast] + 0.00150243 prot_P56781 [chloroplast] + 0.0025454 prot_P56782 [chloroplast] + 0.00239724 prot_P56790 [chloroplast] + 0.00163125 prot_P60129 [chloroplast] + 0.00139477 prot_P61839 [chloroplast] + 0.00161446 prot_P62095 [chloroplast] + 0.00152104 prot_P62100 [chloroplast] + 0.00138054 prot_P62109 [chloroplast] + 0.00172321 prot_P62113 [chloroplast] -> O2, oxygen [chloroplast] + 4 H+, proton [thylakoidLumen] + 2 Plastoquinol-9 [chloroplast]
   Genes: ATTanz_1_CG10430 and ATTanz_1_CG11160 and ATTanz_1_CG11250 and ATTanz_1_CG12230 and ATTanz_1_1G15490 and ATTanz_1_1G42390 and ATTanz_1_1G59910 and ATTanz_1_1G70640 and ATTanz_1_2G14190 and ATTanz_1_2G29960 and ATTanz_1_3G30260 and ATTanz_1_4G28350 and ATTanz_1_5G66040 and AtCg00070 and AtCg00080 and AtCg00220 and AtCg00270 and AtCg00300 and AtCg00550 and AtCg00560 and AtCg00570 and AtCg00580 and AtCg00690 and AtCg00700

181. photosystem II (PSII_h_EXP_1100), EC 1.10.3.9
   2 H2O, water [chloroplast] + 4 H+, proton [chloroplast] + 4 Photon [chloroplast] + 2 Plastoquinone-9 [chloroplast] + 0.00847227 prot_G00024 [chloroplast] + 0.00585607 prot_G00137 [chloroplast] + 0.00852701 prot_G00232 [chloroplast] + 0.0043989 prot_G00284 [chloroplast] + 0.00411388 prot_G00503 [chloroplast] + 0.00354605 prot_G00579 [chloroplast] + 0.00334461 prot_G00816 [chloroplast] + 0.00721216 prot_G01079 [chloroplast] + 0.0106338 prot_G01365 [chloroplast] + 0.0033811 prot_G01568 [chloroplast] + 0.0170967 prot_G01601 [chloroplast] + 0.0266649 prot_G01696 [chloroplast] + 0.0118793 prot_G01726 [chloroplast] + 0.0144323 prot_P56761 [chloroplast] + 0.00342562 prot_P56779 [chloroplast] + 0.00150243 prot_P56781 [chloroplast] + 0.0025454 prot_P56782 [chloroplast] + 0.00239724 prot_P56790 [chloroplast] + 0.00163125 prot_P60129 [chloroplast] + 0.00139477 prot_P61839 [chloroplast] + 0.00161446 prot_P62095 [chloroplast] + 0.00152104 prot_P62100 [chloroplast] + 0.00138054 prot_P62109 [chloroplast] + 0.00172321 prot_P62113 [chloroplast] -> O2, oxygen [chloroplast] + 4 H+, proton [thylakoidLumen] + 2 Plastoquinol-9 [chloroplast]
   Genes: ATTanz_1_CG10040 and ATTanz_1_CG10590 and ATTanz_1_CG10940 and ATTanz_1_CG11030 and ATTanz_1_1G15490 and ATTanz_1_1G42390 and ATTanz_1_1G59910 and ATTanz_1_1G70640 and ATTanz_1_2G14190 and ATTanz_1_2G29960 and ATTanz_1_3G30260 and ATTanz_1_4G28350 and ATTanz_1_5G66040 and AtCg00070 and AtCg00080 and AtCg00220 and AtCg00270 and AtCg00300 and AtCg00550 and AtCg00560 and AtCg00570 and AtCg00580 and AtCg00690 and AtCg00700

182. photosystem II (PSII_h_EXP_1101), EC 1.10.3.9
   2 H2O, water [chloroplast] + 4 H+, proton [chloroplast] + 4 Photon [chloroplast] + 2 Plastoquinone-9 [chloroplast] + 0.00847227 prot_G00024 [chloroplast] + 0.00585607 prot_G00137 [chloroplast] + 0.00852701 prot_G00232 [chloroplast] + 0.0043989 prot_G00284 [chloroplast] + 0.00411388 prot_G00503 [chloroplast] + 0.00354605 prot_G00579 [chloroplast] + 0.00334461 prot_G00816 [chloroplast] + 0.00721216 prot_G01079 [chloroplast] + 0.0106338 prot_G01365 [chloroplast] + 0.0033811 prot_G01636 [chloroplast] + 0.0170967 prot_G01639 [chloroplast] + 0.0266649 prot_G01696 [chloroplast] + 0.0118793 prot_G01726 [chloroplast] + 0.0144323 prot_P56761 [chloroplast] + 0.00342562 prot_P56779 [chloroplast] + 0.00150243 prot_P56781 [chloroplast] + 0.0025454 prot_P56782 [chloroplast] + 0.00239724 prot_P56790 [chloroplast] + 0.00163125 prot_P60129 [chloroplast] + 0.00139477 prot_P61839 [chloroplast] + 0.00161446 prot_P62095 [chloroplast] + 0.00152104 prot_P62100 [chloroplast] + 0.00138054 prot_P62109 [chloroplast] + 0.00172321 prot_P62113 [chloroplast] -> O2, oxygen [chloroplast] + 4 H+, proton [thylakoidLumen] + 2 Plastoquinol-9 [chloroplast]
   Genes: ATTanz_1_CG10040 and ATTanz_1_CG10590 and ATTanz_1_CG10930 and ATTanz_1_CG11040 and ATTanz_1_1G15490 and ATTanz_1_1G42390 and ATTanz_1_1G59910 and ATTanz_1_1G70640 and ATTanz_1_2G14190 and ATTanz_1_2G29960 and ATTanz_1_3G30260 and ATTanz_1_4G28350 and ATTanz_1_5G66040 and AtCg00070 and AtCg00080 and AtCg00220 and AtCg00270 and AtCg00300 and AtCg00550 and AtCg00560 and AtCg00570 and AtCg00580 and AtCg00690 and AtCg00700

183. photosystem II (PSII_h_EXP_1102), EC 1.10.3.9
   2 H2O, water [chloroplast] + 4 H+, proton [chloroplast] + 4 Photon [chloroplast] + 2 Plastoquinone-9 [chloroplast] + 0.00847227 prot_G00024 [chloroplast] + 0.00585607 prot_G00137 [chloroplast] + 0.00852701 prot_G00232 [chloroplast] + 0.0043989 prot_G00284 [chloroplast] + 0.00411388 prot_G00503 [chloroplast] + 0.00354605 prot_G00579 [chloroplast] + 0.00334461 prot_G00816 [chloroplast] + 0.00721216 prot_G01079 [chloroplast] + 0.0106338 prot_G01365 [chloroplast] + 0.0033811 prot_G01568 [chloroplast] + 0.0170967 prot_G01601 [chloroplast] + 0.0118793 prot_G01706 [chloroplast] + 0.014829 prot_G01779 [chloroplast] + 0.0144323 prot_P56761 [chloroplast] + 0.00342562 prot_P56779 [chloroplast] + 0.00150243 prot_P56781 [chloroplast] + 0.0025454 prot_P56782 [chloroplast] + 0.00239724 prot_P56790 [chloroplast] + 0.00163125 prot_P60129 [chloroplast] + 0.00139477 prot_P61839 [chloroplast] + 0.00161446 prot_P62095 [chloroplast] + 0.00152104 prot_P62100 [chloroplast] + 0.00138054 prot_P62109 [chloroplast] + 0.00172321 prot_P62113 [chloroplast] -> O2, oxygen [chloroplast] + 4 H+, proton [thylakoidLumen] + 2 Plastoquinol-9 [chloroplast]
   Genes: ATTanz_1_CG10190 and ATTanz_1_CG10430 and ATTanz_1_CG10940 and ATTanz_1_CG11030 and ATTanz_1_1G15490 and ATTanz_1_1G42390 and ATTanz_1_1G59910 and ATTanz_1_1G70640 and ATTanz_1_2G14190 and ATTanz_1_2G29960 and ATTanz_1_3G30260 and ATTanz_1_4G28350 and ATTanz_1_5G66040 and AtCg00070 and AtCg00080 and AtCg00220 and AtCg00270 and AtCg00300 and AtCg00550 and AtCg00560 and AtCg00570 and AtCg00580 and AtCg00690 and AtCg00700

184. photosystem II (PSII_h_EXP_1103), EC 1.10.3.9
   2 H2O, water [chloroplast] + 4 H+, proton [chloroplast] + 4 Photon [chloroplast] + 2 Plastoquinone-9 [chloroplast] + 0.00847227 prot_G00024 [chloroplast] + 0.00585607 prot_G00137 [chloroplast] + 0.00852701 prot_G00232 [chloroplast] + 0.0043989 prot_G00284 [chloroplast] + 0.00411388 prot_G00503 [chloroplast] + 0.00354605 prot_G00579 [chloroplast] + 0.00334461 prot_G00816 [chloroplast] + 0.00721216 prot_G01079 [chloroplast] + 0.0106338 prot_G01365 [chloroplast] + 0.0033811 prot_G01636 [chloroplast] + 0.0170967 prot_G01639 [chloroplast] + 0.0118793 prot_G01706 [chloroplast] + 0.014829 prot_G01779 [chloroplast] + 0.0144323 prot_P56761 [chloroplast] + 0.00342562 prot_P56779 [chloroplast] + 0.00150243 prot_P56781 [chloroplast] + 0.0025454 prot_P56782 [chloroplast] + 0.00239724 prot_P56790 [chloroplast] + 0.00163125 prot_P60129 [chloroplast] + 0.00139477 prot_P61839 [chloroplast] + 0.00161446 prot_P62095 [chloroplast] + 0.00152104 prot_P62100 [chloroplast] + 0.00138054 prot_P62109 [chloroplast] + 0.00172321 prot_P62113 [chloroplast] -> O2, oxygen [chloroplast] + 4 H+, proton [thylakoidLumen] + 2 Plastoquinol-9 [chloroplast]
   Genes: ATTanz_1_CG10190 and ATTanz_1_CG10430 and ATTanz_1_CG10930 and ATTanz_1_CG11040 and ATTanz_1_1G15490 and ATTanz_1_1G42390 and ATTanz_1_1G59910 and ATTanz_1_1G70640 and ATTanz_1_2G14190 and ATTanz_1_2G29960 and ATTanz_1_3G30260 and ATTanz_1_4G28350 and ATTanz_1_5G66040 and AtCg00070 and AtCg00080 and AtCg00220 and AtCg00270 and AtCg00300 and AtCg00550 and AtCg00560 and AtCg00570 and AtCg00580 and AtCg00690 and AtCg00700

185. photosystem II (PSII_h_EXP_1104), EC 1.10.3.9
   2 H2O, water [chloroplast] + 4 H+, proton [chloroplast] + 4 Photon [chloroplast] + 2 Plastoquinone-9 [chloroplast] + 0.00847227 prot_G00024 [chloroplast] + 0.00585607 prot_G00137 [chloroplast] + 0.00852701 prot_G00232 [chloroplast] + 0.0043989 prot_G00284 [chloroplast] + 0.00411388 prot_G00503 [chloroplast] + 0.00354605 prot_G00579 [chloroplast] + 0.00334461 prot_G00816 [chloroplast] + 0.00721216 prot_G01079 [chloroplast] + 0.0106338 prot_G01365 [chloroplast] + 0.0118793 prot_G01575 [chloroplast] + 0.0162694 prot_G01576 [chloroplast] + 0.0266649 prot_G01696 [chloroplast] + 0.0033811 prot_G01740 [chloroplast] + 0.0144323 prot_P56761 [chloroplast] + 0.00342562 prot_P56779 [chloroplast] + 0.00150243 prot_P56781 [chloroplast] + 0.0025454 prot_P56782 [chloroplast] + 0.00239724 prot_P56790 [chloroplast] + 0.00163125 prot_P60129 [chloroplast] + 0.00139477 prot_P61839 [chloroplast] + 0.00161446 prot_P62095 [chloroplast] + 0.00152104 prot_P62100 [chloroplast] + 0.00138054 prot_P62109 [chloroplast] + 0.00172321 prot_P62113 [chloroplast] -> O2, oxygen [chloroplast] + 4 H+, proton [thylakoidLumen] + 2 Plastoquinol-9 [chloroplast]
   Genes: ATTanz_1_CG10110 and ATTanz_1_CG10590 and ATTanz_1_CG10730 and ATTanz_1_CG11160 and ATTanz_1_1G15490 and ATTanz_1_1G42390 and ATTanz_1_1G59910 and ATTanz_1_1G70640 and ATTanz_1_2G14190 and ATTanz_1_2G29960 and ATTanz_1_3G30260 and ATTanz_1_4G28350 and ATTanz_1_5G66040 and AtCg00070 and AtCg00080 and AtCg00220 and AtCg00270 and AtCg00300 and AtCg00550 and AtCg00560 and AtCg00570 and AtCg00580 and AtCg00690 and AtCg00700

186. photosystem II (PSII_h_EXP_1105), EC 1.10.3.9
   2 H2O, water [chloroplast] + 4 H+, proton [chloroplast] + 4 Photon [chloroplast] + 2 Plastoquinone-9 [chloroplast] + 0.00847227 prot_G00024 [chloroplast] + 0.00585607 prot_G00137 [chloroplast] + 0.00852701 prot_G00232 [chloroplast] + 0.0043989 prot_G00284 [chloroplast] + 0.00411388 prot_G00503 [chloroplast] + 0.00354605 prot_G00579 [chloroplast] + 0.00334461 prot_G00816 [chloroplast] + 0.00721216 prot_G01079 [chloroplast] + 0.0106338 prot_G01365 [chloroplast] + 0.0162694 prot_G01576 [chloroplast] + 0.0266649 prot_G01619 [chloroplast] + 0.0118793 prot_G01706 [chloroplast] + 0.0033811 prot_G01740 [chloroplast] + 0.0144323 prot_P56761 [chloroplast] + 0.00342562 prot_P56779 [chloroplast] + 0.00150243 prot_P56781 [chloroplast] + 0.0025454 prot_P56782 [chloroplast] + 0.00239724 prot_P56790 [chloroplast] + 0.00163125 prot_P60129 [chloroplast] + 0.00139477 prot_P61839 [chloroplast] + 0.00161446 prot_P62095 [chloroplast] + 0.00152104 prot_P62100 [chloroplast] + 0.00138054 prot_P62109 [chloroplast] + 0.00172321 prot_P62113 [chloroplast] -> O2, oxygen [chloroplast] + 4 H+, proton [thylakoidLumen] + 2 Plastoquinol-9 [chloroplast]
   Genes: ATTanz_1_CG10190 and ATTanz_1_CG10500 and ATTanz_1_CG10730 and ATTanz_1_CG11160 and ATTanz_1_1G15490 and ATTanz_1_1G42390 and ATTanz_1_1G59910 and ATTanz_1_1G70640 and ATTanz_1_2G14190 and ATTanz_1_2G29960 and ATTanz_1_3G30260 and ATTanz_1_4G28350 and ATTanz_1_5G66040 and AtCg00070 and AtCg00080 and AtCg00220 and AtCg00270 and AtCg00300 and AtCg00550 and AtCg00560 and AtCg00570 and AtCg00580 and AtCg00690 and AtCg00700

187. photosystem II (PSII_h_EXP_1106), EC 1.10.3.9
   2 H2O, water [chloroplast] + 4 H+, proton [chloroplast] + 4 Photon [chloroplast] + 2 Plastoquinone-9 [chloroplast] + 0.00847227 prot_G00024 [chloroplast] + 0.00585607 prot_G00137 [chloroplast] + 0.00852701 prot_G00232 [chloroplast] + 0.0043989 prot_G00284 [chloroplast] + 0.00411388 prot_G00503 [chloroplast] + 0.00354605 prot_G00579 [chloroplast] + 0.00334461 prot_G00816 [chloroplast] + 0.00721216 prot_G01079 [chloroplast] + 0.0106338 prot_G01365 [chloroplast] + 0.0033811 prot_G01568 [chloroplast] + 0.0118793 prot_G01575 [chloroplast] + 0.0170967 prot_G01601 [chloroplast] + 0.0266649 prot_G01619 [chloroplast] + 0.0144323 prot_P56761 [chloroplast] + 0.00342562 prot_P56779 [chloroplast] + 0.00150243 prot_P56781 [chloroplast] + 0.0025454 prot_P56782 [chloroplast] + 0.00239724 prot_P56790 [chloroplast] + 0.00163125 prot_P60129 [chloroplast] + 0.00139477 prot_P61839 [chloroplast] + 0.00161446 prot_P62095 [chloroplast] + 0.00152104 prot_P62100 [chloroplast] + 0.00138054 prot_P62109 [chloroplast] + 0.00172321 prot_P62113 [chloroplast] -> O2, oxygen [chloroplast] + 4 H+, proton [thylakoidLumen] + 2 Plastoquinol-9 [chloroplast]
   Genes: ATTanz_1_CG10110 and ATTanz_1_CG10500 and ATTanz_1_CG10940 and ATTanz_1_CG11030 and ATTanz_1_1G15490 and ATTanz_1_1G42390 and ATTanz_1_1G59910 and ATTanz_1_1G70640 and ATTanz_1_2G14190 and ATTanz_1_2G29960 and ATTanz_1_3G30260 and ATTanz_1_4G28350 and ATTanz_1_5G66040 and AtCg00070 and AtCg00080 and AtCg00220 and AtCg00270 and AtCg00300 and AtCg00550 and AtCg00560 and AtCg00570 and AtCg00580 and AtCg00690 and AtCg00700

188. photosystem II (PSII_h_EXP_1107), EC 1.10.3.9
   2 H2O, water [chloroplast] + 4 H+, proton [chloroplast] + 4 Photon [chloroplast] + 2 Plastoquinone-9 [chloroplast] + 0.00847227 prot_G00024 [chloroplast] + 0.00585607 prot_G00137 [chloroplast] + 0.00852701 prot_G00232 [chloroplast] + 0.0043989 prot_G00284 [chloroplast] + 0.00411388 prot_G00503 [chloroplast] + 0.00354605 prot_G00579 [chloroplast] + 0.00334461 prot_G00816 [chloroplast] + 0.00721216 prot_G01079 [chloroplast] + 0.0106338 prot_G01365 [chloroplast] + 0.0118793 prot_G01575 [chloroplast] + 0.0266649 prot_G01619 [chloroplast] + 0.0033811 prot_G01636 [chloroplast] + 0.0170967 prot_G01639 [chloroplast] + 0.0144323 prot_P56761 [chloroplast] + 0.00342562 prot_P56779 [chloroplast] + 0.00150243 prot_P56781 [chloroplast] + 0.0025454 prot_P56782 [chloroplast] + 0.00239724 prot_P56790 [chloroplast] + 0.00163125 prot_P60129 [chloroplast] + 0.00139477 prot_P61839 [chloroplast] + 0.00161446 prot_P62095 [chloroplast] + 0.00152104 prot_P62100 [chloroplast] + 0.00138054 prot_P62109 [chloroplast] + 0.00172321 prot_P62113 [chloroplast] -> O2, oxygen [chloroplast] + 4 H+, proton [thylakoidLumen] + 2 Plastoquinol-9 [chloroplast]
   Genes: ATTanz_1_CG10110 and ATTanz_1_CG10500 and ATTanz_1_CG10930 and ATTanz_1_CG11040 and ATTanz_1_1G15490 and ATTanz_1_1G42390 and ATTanz_1_1G59910 and ATTanz_1_1G70640 and ATTanz_1_2G14190 and ATTanz_1_2G29960 and ATTanz_1_3G30260 and ATTanz_1_4G28350 and ATTanz_1_5G66040 and AtCg00070 and AtCg00080 and AtCg00220 and AtCg00270 and AtCg00300 and AtCg00550 and AtCg00560 and AtCg00570 and AtCg00580 and AtCg00690 and AtCg00700

189. photosystem II (PSII_h_EXP_1108), EC 1.10.3.9
   2 H2O, water [chloroplast] + 4 H+, proton [chloroplast] + 4 Photon [chloroplast] + 2 Plastoquinone-9 [chloroplast] + 0.00847227 prot_G00024 [chloroplast] + 0.00585607 prot_G00137 [chloroplast] + 0.00852701 prot_G00232 [chloroplast] + 0.0043989 prot_G00284 [chloroplast] + 0.00411388 prot_G00503 [chloroplast] + 0.00354605 prot_G00579 [chloroplast] + 0.00334461 prot_G00816 [chloroplast] + 0.00721216 prot_G01079 [chloroplast] + 0.0106338 prot_G01365 [chloroplast] + 0.0033811 prot_G01568 [chloroplast] + 0.0162694 prot_G01576 [chloroplast] + 0.0106965 prot_G01588 [chloroplast] + 0.0266649 prot_G01698 [chloroplast] + 0.0144323 prot_P56761 [chloroplast] + 0.00342562 prot_P56779 [chloroplast] + 0.00150243 prot_P56781 [chloroplast] + 0.0025454 prot_P56782 [chloroplast] + 0.00239724 prot_P56790 [chloroplast] + 0.00163125 prot_P60129 [chloroplast] + 0.00139477 prot_P61839 [chloroplast] + 0.00161446 prot_P62095 [chloroplast] + 0.00152104 prot_P62100 [chloroplast] + 0.00138054 prot_P62109 [chloroplast] + 0.00172321 prot_P62113 [chloroplast] -> O2, oxygen [chloroplast] + 4 H+, proton [thylakoidLumen] + 2 Plastoquinol-9 [chloroplast]
   Genes: ATTanz_1_CG10360 and ATTanz_1_CG10540 and ATTanz_1_CG10730 and ATTanz_1_CG10940 and ATTanz_1_1G15490 and ATTanz_1_1G42390 and ATTanz_1_1G59910 and ATTanz_1_1G70640 and ATTanz_1_2G14190 and ATTanz_1_2G29960 and ATTanz_1_3G30260 and ATTanz_1_4G28350 and ATTanz_1_5G66040 and AtCg00070 and AtCg00080 and AtCg00220 and AtCg00270 and AtCg00300 and AtCg00550 and AtCg00560 and AtCg00570 and AtCg00580 and AtCg00690 and AtCg00700

190. photosystem II (PSII_h_EXP_1109), EC 1.10.3.9
   2 H2O, water [chloroplast] + 4 H+, proton [chloroplast] + 4 Photon [chloroplast] + 2 Plastoquinone-9 [chloroplast] + 0.00847227 prot_G00024 [chloroplast] + 0.00585607 prot_G00137 [chloroplast] + 0.00852701 prot_G00232 [chloroplast] + 0.0043989 prot_G00284 [chloroplast] + 0.00411388 prot_G00503 [chloroplast] + 0.00354605 prot_G00579 [chloroplast] + 0.00334461 prot_G00816 [chloroplast] + 0.00721216 prot_G01079 [chloroplast] + 0.0106338 prot_G01365 [chloroplast] + 0.0162694 prot_G01576 [chloroplast] + 0.0118793 prot_G01589 [chloroplast] + 0.0266649 prot_G01619 [chloroplast] + 0.0033811 prot_G01636 [chloroplast] + 0.0144323 prot_P56761 [chloroplast] + 0.00342562 prot_P56779 [chloroplast] + 0.00150243 prot_P56781 [chloroplast] + 0.0025454 prot_P56782 [chloroplast] + 0.00239724 prot_P56790 [chloroplast] + 0.00163125 prot_P60129 [chloroplast] + 0.00139477 prot_P61839 [chloroplast] + 0.00161446 prot_P62095 [chloroplast] + 0.00152104 prot_P62100 [chloroplast] + 0.00138054 prot_P62109 [chloroplast] + 0.00172321 prot_P62113 [chloroplast] -> O2, oxygen [chloroplast] + 4 H+, proton [thylakoidLumen] + 2 Plastoquinol-9 [chloroplast]
   Genes: ATTanz_1_CG10300 and ATTanz_1_CG10500 and ATTanz_1_CG10730 and ATTanz_1_CG11040 and ATTanz_1_1G15490 and ATTanz_1_1G42390 and ATTanz_1_1G59910 and ATTanz_1_1G70640 and ATTanz_1_2G14190 and ATTanz_1_2G29960 and ATTanz_1_3G30260 and ATTanz_1_4G28350 and ATTanz_1_5G66040 and AtCg00070 and AtCg00080 and AtCg00220 and AtCg00270 and AtCg00300 and AtCg00550 and AtCg00560 and AtCg00570 and AtCg00580 and AtCg00690 and AtCg00700

191. photosystem II (PSII_h_EXP_111), EC 1.10.3.9
   2 H2O, water [chloroplast] + 4 H+, proton [chloroplast] + 4 Photon [chloroplast] + 2 Plastoquinone-9 [chloroplast] + 0.00847227 prot_G00024 [chloroplast] + 0.00585607 prot_G00137 [chloroplast] + 0.00852701 prot_G00232 [chloroplast] + 0.0043989 prot_G00284 [chloroplast] + 0.00411388 prot_G00503 [chloroplast] + 0.00354605 prot_G00579 [chloroplast] + 0.00334461 prot_G00816 [chloroplast] + 0.00721216 prot_G01079 [chloroplast] + 0.0106338 prot_G01365 [chloroplast] + 0.0033811 prot_G01664 [chloroplast] + 0.0170967 prot_G01717 [chloroplast] + 0.0118793 prot_G01761 [chloroplast] + 0.014829 prot_G01779 [chloroplast] + 0.0144323 prot_P56761 [chloroplast] + 0.00342562 prot_P56779 [chloroplast] + 0.00150243 prot_P56781 [chloroplast] + 0.0025454 prot_P56782 [chloroplast] + 0.00239724 prot_P56790 [chloroplast] + 0.00163125 prot_P60129 [chloroplast] + 0.00139477 prot_P61839 [chloroplast] + 0.00161446 prot_P62095 [chloroplast] + 0.00152104 prot_P62100 [chloroplast] + 0.00138054 prot_P62109 [chloroplast] + 0.00172321 prot_P62113 [chloroplast] -> O2, oxygen [chloroplast] + 4 H+, proton [thylakoidLumen] + 2 Plastoquinol-9 [chloroplast]
   Genes: ATTanz_1_CG10430 and ATTanz_1_CG11150 and ATTanz_1_CG11260 and ATTanz_1_CG12230 and ATTanz_1_1G15490 and ATTanz_1_1G42390 and ATTanz_1_1G59910 and ATTanz_1_1G70640 and ATTanz_1_2G14190 and ATTanz_1_2G29960 and ATTanz_1_3G30260 and ATTanz_1_4G28350 and ATTanz_1_5G66040 and AtCg00070 and AtCg00080 and AtCg00220 and AtCg00270 and AtCg00300 and AtCg00550 and AtCg00560 and AtCg00570 and AtCg00580 and AtCg00690 and AtCg00700

192. photosystem II (PSII_h_EXP_1110), EC 1.10.3.9
   2 H2O, water [chloroplast] + 4 H+, proton [chloroplast] + 4 Photon [chloroplast] + 2 Plastoquinone-9 [chloroplast] + 0.00847227 prot_G00024 [chloroplast] + 0.00585607 prot_G00137 [chloroplast] + 0.00852701 prot_G00232 [chloroplast] + 0.0043989 prot_G00284 [chloroplast] + 0.00411388 prot_G00503 [chloroplast] + 0.00354605 prot_G00579 [chloroplast] + 0.00334461 prot_G00816 [chloroplast] + 0.00721216 prot_G01079 [chloroplast] + 0.0106338 prot_G01365 [chloroplast] + 0.0033811 prot_G01568 [chloroplast] + 0.0118793 prot_G01575 [chloroplast] + 0.0170967 prot_G01639 [chloroplast] + 0.0266649 prot_G01696 [chloroplast] + 0.0144323 prot_P56761 [chloroplast] + 0.00342562 prot_P56779 [chloroplast] + 0.00150243 prot_P56781 [chloroplast] + 0.0025454 prot_P56782 [chloroplast] + 0.00239724 prot_P56790 [chloroplast] + 0.00163125 prot_P60129 [chloroplast] + 0.00139477 prot_P61839 [chloroplast] + 0.00161446 prot_P62095 [chloroplast] + 0.00152104 prot_P62100 [chloroplast] + 0.00138054 prot_P62109 [chloroplast] + 0.00172321 prot_P62113 [chloroplast] -> O2, oxygen [chloroplast] + 4 H+, proton [thylakoidLumen] + 2 Plastoquinol-9 [chloroplast]
   Genes: ATTanz_1_CG10110 and ATTanz_1_CG10590 and ATTanz_1_CG10930 and ATTanz_1_CG10940 and ATTanz_1_1G15490 and ATTanz_1_1G42390 and ATTanz_1_1G59910 and ATTanz_1_1G70640 and ATTanz_1_2G14190 and ATTanz_1_2G29960 and ATTanz_1_3G30260 and ATTanz_1_4G28350 and ATTanz_1_5G66040 and AtCg00070 and AtCg00080 and AtCg00220 and AtCg00270 and AtCg00300 and AtCg00550 and AtCg00560 and AtCg00570 and AtCg00580 and AtCg00690 and AtCg00700

193. photosystem II (PSII_h_EXP_1111), EC 1.10.3.9
   2 H2O, water [chloroplast] + 4 H+, proton [chloroplast] + 4 Photon [chloroplast] + 2 Plastoquinone-9 [chloroplast] + 0.00847227 prot_G00024 [chloroplast] + 0.00585607 prot_G00137 [chloroplast] + 0.00852701 prot_G00232 [chloroplast] + 0.0043989 prot_G00284 [chloroplast] + 0.00411388 prot_G00503 [chloroplast] + 0.00354605 prot_G00579 [chloroplast] + 0.00334461 prot_G00816 [chloroplast] + 0.00721216 prot_G01079 [chloroplast] + 0.0106338 prot_G01365 [chloroplast] + 0.0162694 prot_G01576 [chloroplast] + 0.0033811 prot_G01664 [chloroplast] + 0.0266649 prot_G01698 [chloroplast] + 0.0118793 prot_G01726 [chloroplast] + 0.0144323 prot_P56761 [chloroplast] + 0.00342562 prot_P56779 [chloroplast] + 0.00150243 prot_P56781 [chloroplast] + 0.0025454 prot_P56782 [chloroplast] + 0.00239724 prot_P56790 [chloroplast] + 0.00163125 prot_P60129 [chloroplast] + 0.00139477 prot_P61839 [chloroplast] + 0.00161446 prot_P62095 [chloroplast] + 0.00152104 prot_P62100 [chloroplast] + 0.00138054 prot_P62109 [chloroplast] + 0.00172321 prot_P62113 [chloroplast] -> O2, oxygen [chloroplast] + 4 H+, proton [thylakoidLumen] + 2 Plastoquinol-9 [chloroplast]
   Genes: ATTanz_1_CG10040 and ATTanz_1_CG10540 and ATTanz_1_CG10730 and ATTanz_1_CG11260 and ATTanz_1_1G15490 and ATTanz_1_1G42390 and ATTanz_1_1G59910 and ATTanz_1_1G70640 and ATTanz_1_2G14190 and ATTanz_1_2G29960 and ATTanz_1_3G30260 and ATTanz_1_4G28350 and ATTanz_1_5G66040 and AtCg00070 and AtCg00080 and AtCg00220 and AtCg00270 and AtCg00300 and AtCg00550 and AtCg00560 and AtCg00570 and AtCg00580 and AtCg00690 and AtCg00700

194. photosystem II (PSII_h_EXP_1112), EC 1.10.3.9
   2 H2O, water [chloroplast] + 4 H+, proton [chloroplast] + 4 Photon [chloroplast] + 2 Plastoquinone-9 [chloroplast] + 0.00847227 prot_G00024 [chloroplast] + 0.00585607 prot_G00137 [chloroplast] + 0.00852701 prot_G00232 [chloroplast] + 0.0043989 prot_G00284 [chloroplast] + 0.00411388 prot_G00503 [chloroplast] + 0.00354605 prot_G00579 [chloroplast] + 0.00334461 prot_G00816 [chloroplast] + 0.00721216 prot_G01079 [chloroplast] + 0.0106338 prot_G01365 [chloroplast] + 0.0162694 prot_G01576 [chloroplast] + 0.0106965 prot_G01588 [chloroplast] + 0.0033811 prot_G01636 [chloroplast] + 0.014829 prot_G01779 [chloroplast] + 0.0144323 prot_P56761 [chloroplast] + 0.00342562 prot_P56779 [chloroplast] + 0.00150243 prot_P56781 [chloroplast] + 0.0025454 prot_P56782 [chloroplast] + 0.00239724 prot_P56790 [chloroplast] + 0.00163125 prot_P60129 [chloroplast] + 0.00139477 prot_P61839 [chloroplast] + 0.00161446 prot_P62095 [chloroplast] + 0.00152104 prot_P62100 [chloroplast] + 0.00138054 prot_P62109 [chloroplast] + 0.00172321 prot_P62113 [chloroplast] -> O2, oxygen [chloroplast] + 4 H+, proton [thylakoidLumen] + 2 Plastoquinol-9 [chloroplast]
   Genes: ATTanz_1_CG10360 and ATTanz_1_CG10430 and ATTanz_1_CG10730 and ATTanz_1_CG11040 and ATTanz_1_1G15490 and ATTanz_1_1G42390 and ATTanz_1_1G59910 and ATTanz_1_1G70640 and ATTanz_1_2G14190 and ATTanz_1_2G29960 and ATTanz_1_3G30260 and ATTanz_1_4G28350 and ATTanz_1_5G66040 and AtCg00070 and AtCg00080 and AtCg00220 and AtCg00270 and AtCg00300 and AtCg00550 and AtCg00560 and AtCg00570 and AtCg00580 and AtCg00690 and AtCg00700